P2_F11 (Mvgnu/glyclact): Glycine and Serine Metabolism
Organism: an organism or community that the file does not name
16 reactions and 21 genes.
The model file names no subsystems; reactions are grouped by the subsystem or pathway that their identifiers have in BiGG, VMH, KEGG or MetaCyc, so a group may be only a fragment of its pathway.

reaction | equation | compartment | EC | gene rule | PMID
4-hydroxy-L-threonine aldolase | 4-Hydroxy-L-threonine <-> Glycolaldehyde + Glycine | cytosol | - | PLHLHKII_02436 | -
Glycine hydroxymethyltransferase, reversible | L-Serine + 5,6,7,8-Tetrahydrofolate <-> Glycine + H2O + 5,10-Methylenetetrahydrofolate | cytosol | 2.1.2.1 | PLHLHKII_03643 | -
Glycine C-acetyltransferase | Acetyl-CoA + Glycine <-> L-2-Amino-3-oxobutanoate + Coenzyme A | cytosol | 2.3.1.29, 2.3.1.37 | PLHLHKII_01910 | -
(S)-alpha-hydroxyglutarate dehydrogenase | (S)-2-Hydroxyglutarate + Nicotinamide adenine dinucleotide <-> 2-Oxoglutarate + H+ + Nicotinamide adenine dinucleotide - reduced | cytosol | 1.1.1.272, 1.1.1.399 | PLHLHKII_03858 | -
D-serine dehydrogenase | Nicotinamide adenine dinucleotide phosphate + D-Serine <-> 2-Aminomalonate semialdehyde + H+ + Nicotinamide adenine dinucleotide phosphate - reduced | cytosol | - | PLHLHKII_00266 | -
L-serine dehydrogenase | Nicotinamide adenine dinucleotide phosphate + L-Serine <-> 2-Aminomalonate semialdehyde + H+ + Nicotinamide adenine dinucleotide phosphate - reduced | cytosol | 1.1.1.276 | PLHLHKII_00266 | -
Glycerate kinase | ATP + (R)-Glycerate -> D-Glycerate 2-phosphate + ADP + H+ | cytosol | 2.7.1.165, 2.7.1.31 | PLHLHKII_03002 | -
Phosphoglycerate dehydrogenase | 3-Phospho-D-glycerate + Nicotinamide adenine dinucleotide -> 3-Phosphohydroxypyruvate + H+ + Nicotinamide adenine dinucleotide - reduced | cytosol | 1.1.1.95 | PLHLHKII_02044 or PLHLHKII_03858 | -
Phosphoserine transaminase | 3-Phosphohydroxypyruvate + L-Glutamate -> 2-Oxoglutarate + O-Phospho-L-serine | cytosol | 2.6.1.52 | PLHLHKII_00925 | -
Phosphoserine phosphatase (L-serine) | H2O + O-Phospho-L-serine -> Phosphate + L-Serine | cytosol | 3.1.3.3 | PLHLHKII_03362 | -
L-serine deaminase | L-Serine -> Ammonium + Pyruvate | cytosol | 4.3.1.15, 4.3.1.17, 4.3.1.19 | PLHLHKII_00363 or PLHLHKII_02566 or PLHLHKII_02994 or PLHLHKII_02999 or PLHLHKII_03972 | -
Phospho-L-serine phosphatase (periplasmic) | H2O + O-Phospho-L-serine -> Phosphate + L-Serine | periplasm | 3.1.3.3 | PLHLHKII_01531 or PLHLHKII_04291 | -
Sarcosine oxidase | H2O + O2 + Sarcosine -> Formaldehyde + Glycine + Hydrogen peroxide | cytosol | 1.5.3.1 | PLHLHKII_00787 | -
D-serine deaminase | D-Serine -> Ammonium + Pyruvate | cytosol | 4.3.1.18 | PLHLHKII_01806 | -
S-2-hydroxyglutarate oxidase | (S)-2-Hydroxyglutarate + O2 -> 2-Oxoglutarate + Hydrogen peroxide | cytosol | - | PLHLHKII_04409 | -
L-threonine dehydrogenase | Nicotinamide adenine dinucleotide + L-Threonine -> L-2-Amino-3-oxobutanoate + H+ + Nicotinamide adenine dinucleotide - reduced | cytosol | 1.1.1.103 | PLHLHKII_01911 or PLHLHKII_01937 | -

Genes: PLHLHKII_02436, PLHLHKII_03858, PLHLHKII_00266, PLHLHKII_03643, PLHLHKII_01910, PLHLHKII_03002, PLHLHKII_02044, PLHLHKII_00925, PLHLHKII_03362, PLHLHKII_01531, PLHLHKII_04291, PLHLHKII_00787, PLHLHKII_01806, PLHLHKII_00363, PLHLHKII_02566, PLHLHKII_02994, PLHLHKII_02999, PLHLHKII_03972, PLHLHKII_04409, PLHLHKII_01911, PLHLHKII_01937